Cardiolipin Biosynthesis CL(18:0/22:5(4Z,7Z,10Z,13Z,16Z)/22:5(7Z,10Z,13Z,16Z,19Z)/22:6(4Z,7Z,10Z,13Z,16Z,19Z)) (SMP0093797, PW094818)

Organism: Rattus norvegicus
Category: Metabolic

Reactions and transport:
1. NADH + Dihydroxyacetone phosphate + Hydrogen Ion => NAD + Glycerol 3-phosphate; enzyme: Glycerol-3-phosphate dehydrogenase [NAD(+)], cytoplasmic (Gpd1l)
2. Stearoyl-CoA + Glycerol 3-phosphate => Coenzyme A + LPA(18:0/0:0); enzyme: Glycerol-3-phosphate acyltransferase 2, mitochondrial (Gpat2)
3. Osbondoyl-CoA + LPA(18:0/0:0) => Coenzyme A + PA(18:0/22:5(4Z,7Z,10Z,13Z,16Z)); enzyme: 1-acylglycerol-3-phosphate O-acyltransferase 1
4. Transport: PA(18:0/22:5(4Z,7Z,10Z,13Z,16Z)) [Mitochondrial Outer Membrane] => PA(18:0/22:5(4Z,7Z,10Z,13Z,16Z)) [Mitochondrial Inner Membrane]
5. Cytidine triphosphate + PA(18:0/22:5(4Z,7Z,10Z,13Z,16Z)) => CDP-DG(18:0/22:5(4Z,7Z,10Z,13Z,16Z)) + Pyrophosphate; enzyme: Phosphatidate cytidylyltransferase (Cds2); EC 2.7.7.41
6. CDP-DG(18:0/22:5(4Z,7Z,10Z,13Z,16Z)) + Glycerol 3-phosphate => Cytidine monophosphate + PGP(18:0/22:5(4Z,7Z,10Z,13Z,16Z)); enzyme: CDP-diacylglycerol--glycerol-3-phosphate 3-phosphatidyltransferase (Pgs1); EC 2.7.8.5
7. Water + PGP(18:0/22:5(4Z,7Z,10Z,13Z,16Z)) => PG(18:0/22:5(4Z,7Z,10Z,13Z,16Z)) + Phosphate; enzyme: Phosphatidylglycerophosphatase and protein-tyrosine phosphatase 1 (Ptpmt1)
8. PG(18:0/22:5(4Z,7Z,10Z,13Z,16Z)) + CDP-DG(22:5(7Z,10Z,13Z,16Z,19Z)/22:6(4Z,7Z,10Z,13Z,16Z,19Z)) => Cytidine monophosphate + CL(18:0/22:5(4Z,7Z,10Z,13Z,16Z)/22:5(7Z,10Z,13Z,16Z,19Z)/22:6(4Z,7Z,10Z,13Z,16Z,19Z)); enzyme: Cardiolipin synthase (CMP-forming) (Crls1)

Linked pathways:
Glycolysis via Dihydroxyacetone phosphate

Proteins:
Phosphatidate cytidylyltransferase (Cds2, G3V8W2); Phosphatidylglycerophosphatase and protein-tyrosine phosphatase 1 (Ptpmt1, G3V7B6); CDP-diacylglycerol--glycerol-3-phosphate 3-phosphatidyltransferase (Pgs1, D4A5W8); Cardiolipin synthase (CMP-forming) (Crls1, Q5U2V5); Glycerol-3-phosphate dehydrogenase [NAD(+)] (Gpd1l, D3ZAP9); Glycerol-3-phosphate acyltransferase 2, mitochondrial (Gpat2, D3ZI76); 1-acylglycerol-3-phosphate O-acyltransferase 1

Metabolites:
CDP-DG(18:0/22:5(4Z,7Z,10Z,13Z,16Z)); CDP-DG(22:5(7Z,10Z,13Z,16Z,19Z)/22:6(4Z,7Z,10Z,13Z,16Z,19Z)); CL(18:0/22:5(4Z,7Z,10Z,13Z,16Z)/22:5(7Z,10Z,13Z,16Z,19Z)/22:6(4Z,7Z,10Z,13Z,16Z,19Z)); Coenzyme A; Cytidine monophosphate; Cytidine triphosphate; Dihydroxyacetone phosphate; Glycerol 3-phosphate; Hydrogen Ion; LPA(18:0/0:0); NAD; NADH; Osbondoyl-CoA; PA(18:0/22:5(4Z,7Z,10Z,13Z,16Z)); PG(18:0/22:5(4Z,7Z,10Z,13Z,16Z)); PGP(18:0/22:5(4Z,7Z,10Z,13Z,16Z)); Phosphate; Pyrophosphate; Stearoyl-CoA; Water

Description:
Cardiolipin (CL) is an important component of the inner mitochondrial membrane where it constitutes about 20% of the total lipid composition. It is essential for the optimal function of numerous enzymes that are involved in mitochondrial energy metabolism (Wikipedia). Cardiolipin biosynthesis occurs mainly in the mitochondria, but there also exists an alternative synthesis route for CDP-diacylglycerol that takes place in the endoplasmic reticulum. This second route may supplement this pathway. All membrane-localized enzymes are coloured dark green in the image. First, dihydroxyacetone phosphate (or glycerone phosphate) from glycolysis is used by the cytosolic enzyme glycerol-3-phosphate dehydrogenase [NAD(+)] to synthesize sn-glycerol 3-phosphate. Second, the mitochondrial outer membrane enzyme glycerol-3-phosphate acyltransferase esterifies an acyl-group to the sn-1 position of sn-glycerol 3-phosphate to form 1-acyl-sn-glycerol 3-phosphate (lysophosphatidic acid or LPA). Third, the enzyme 1-acyl-sn-glycerol-3-phosphate acyltransferase converts LPA into phosphatidic acid (PA or 1,2-diacyl-sn-glycerol 3-phosphate) by esterifying an acyl-group to the sn-2 position of the glycerol backbone. PA is then transferred to the inner mitochondrial membrane to continue cardiolipin synthesis. Fourth, magnesium-dependent phosphatidate cytidylyltransferase catalyzes the conversion of PA into CDP-diacylglycerol. Fifth, CDP-diacylglycerol--glycerol-3-phosphate 3-phosphatidyltransferase synthesizes phosphatidylglycerophosphate (PGP). Sixth, phosphatidylglycerophosphatase and protein-tyrosine phosphatase dephosphorylates PGP to form phosphatidylglycerol (PG). Last, cardiolipin synthase catalyzes the synthesis of cardiolipin by transferring a phosphatidyl group from a second CDP-diacylglycerol to PG. It requires a divalent metal cation cofactor.